One subsystem of Path2Models BMID000000141746, a genome-scale metabolic model of Rickettsia prowazekii str. GvV257: 19 reactions and 9 genes.
The model assigns no subsystems; reactions are grouped by the KEGG pathway of their KEGG reaction, so a group may be only a fragment of its pathway. Arrows are two-way because the pipeline did not curate directions.

reaction | equation | compartment | EC | gene rule | PMID
S-adenosyl-L-methionine:3-(all-trans-octaprenyl)benzene-1,2-diol 2-O-methyltransferase | H(+) + 2-methoxy-6-(all-trans-octaprenyl)phenol + S-adenosyl-L-homocysteine <-> S-adenosyl-L-methionine + 3-(all-trans-octaprenyl)benzene-1,2-diol | intracellular | 2.1.1.222, 2.1.1.64 | MA5_00060 | -
R04987 | 3-(all-trans-octaprenyl)benzene-1,2-diol + H2O + NADP(+) <-> H(+) + 2-octaprenylphenol + dioxygen + NADPH | intracellular | 1.14.13.- | MA5_00335 | -
3-octaprenyl-4-hydroxybenzoate carboxy-lyase | H(+) + 4-hydroxy-3-octaprenylbenzoate <-> CO(2) + 2-octaprenylphenol | intracellular | 4.1.1.- | MA5_01060 or MA5_03960 | -
4-hydroxy-3-polyprenylbenzoate carboxy-lyase | H(+) + 4-Hydroxy-3-polyprenylbenzoate <-> CO(2) + 2-Polyprenylphenol | intracellular | 4.1.1.- | MA5_01060 or MA5_03960 | -
2-polyprenylphenol,NADPH:oxygen oxidoreductase (6-hydroxylating) | H2O + NADP(+) + 2-Polyprenyl-6-hydroxyphenol <-> H(+) + dioxygen + 2-Polyprenylphenol + NADPH | intracellular | - | MA5_00335 | -
R08775 | H2O + NADP(+) + 2-Polyprenyl-3-methyl-5-hydroxy-6-methoxy-1,4-benzoquinone <-> H(+) + dioxygen + NADPH + 2-Polyprenyl-3-methyl-6-methoxy-1,4-benzoquinone | intracellular | 1.14.13.- | MA5_02290 | -
R08774 | S-adenosyl-L-homocysteine + 2-Polyprenyl-3-methyl-6-methoxy-1,4-benzoquinone <-> S-adenosyl-L-methionine + 2-Polyprenyl-6-methoxy-1,4-benzoquinone | intracellular | 2.1.1.201 | MA5_00340 | -
R08773 | H2O + 2-Polyprenyl-6-methoxy-1,4-benzoquinone <-> dioxygen + 2-Polyprenyl-6-methoxyphenol | intracellular | 1.14.13.- | MA5_04050 | -
S-adenosyl-L-methionine:3-polyprenylcatechol 1-O-methyltransferase | H(+) + S-adenosyl-L-homocysteine + 2-Polyprenyl-6-methoxyphenol <-> S-adenosyl-L-methionine + 2-Polyprenyl-6-hydroxyphenol | intracellular | 2.1.1.222 | MA5_00060 | -
R08781 | S-adenosyl-L-homocysteine + Ubiquinone <-> S-adenosyl-L-methionine + 2-Polyprenyl-3-methyl-5-hydroxy-6-methoxy-1,4-benzoquinone | intracellular | 2.1.1.114, 2.1.1.64 | MA5_00060 | -
R05614 | H(+) + S-adenosyl-L-homocysteine + Ubiquinone-8 <-> S-adenosyl-L-methionine + 5-hydroxy-6-methoxy-3-methyl-2-octaprenyl-1,4-benzoquinone | intracellular | 2.1.1.64 | MA5_00060 | -
R06859 | H(+) + Phylloquinone + S-adenosyl-L-homocysteine <-> S-adenosyl-L-methionine + demethylphylloquinone | intracellular | 2.1.1.163 | MA5_00340 | -
S-adenosyl-L-methione:demethylmenaquinone methyltransferase | H(+) + S-adenosyl-L-homocysteine + Menaquinone <-> S-adenosyl-L-methionine + 2-Demethylmenaquinone | intracellular | 2.1.1.163 | MA5_00340 | -
methyltransferase | H(+) + S-adenosyl-L-homocysteine + 2-Octaprenyl-3-methyl-6-methoxy-1,4-benzoquinone <-> S-adenosyl-L-methionine + 6-methoxy-2-octaprenyl-1,4-benzoquinone | intracellular | 2.1.1.163, 2.1.1.201 | MA5_00340 | -
R04989 | 2-methoxy-6-(all-trans-octaprenyl)phenol + dioxygen + NADPH <-> 6-methoxy-2-octaprenyl-1,4-benzoquinone + H2O + NADP(+) | intracellular | 1.14.13.- | MA5_04050 | -
R04984 | H(+) + H2O + NADP(+) + 2-Hexaprenyl-3-methyl-5-hydroxy-6-methoxy-1,4-benzoquinone <-> H(+) + dioxygen + NADPH + 2-Hexaprenyl-3-methyl-6-methoxy-1,4-benzoquinone | intracellular | 1.14.13.- | MA5_02290 | -
L-tyrosine:2-oxoglutarate aminotransferase | 2-oxoglutarate + L-tyrosine zwitterion <-> 3-(4-hydroxyphenyl)pyruvate + L-glutamate | intracellular | 2.6.1.1, 2.6.1.5, 2.6.1.57, 2.6.1.9 | MA5_01800 | -
Polyisopentenylpyrolinate:4-hydroxybenzoate nonaprenyltransferase | H(+) + diphosphate(3-) + 4-Hydroxy-3-polyprenylbenzoate <-> 4-hydroxybenzoate + all-trans-Polyprenyl diphosphate | intracellular | 2.5.1.-, 2.5.1.39 | MA5_00370 | -
all-trans-octaprenyl-diphosphate:4-hydroxybenzoate 3-octaprenyltransferase | 4-hydroxybenzoate + all-trans-Octaprenyl diphosphate <-> diphosphate(3-) + 4-hydroxy-3-octaprenylbenzoate | intracellular | 2.5.1.-, 2.5.1.39 | MA5_00370 | -

Genes: MA5_00060, MA5_00335, MA5_01060, MA5_03960, MA5_00370, MA5_00340, MA5_02290, MA5_04050, MA5_01800

Subsystem: Ubiquinone and other terpenoid-quinone biosynthesis